One subsystem of 1839807.4 (emmamglass/ProbioticsAndWomensHealth), a genome-scale metabolic model of Rappaport israeli: 8 reactions and 11 genes.
The model file names no subsystems; reactions are grouped by the subsystem or pathway that their identifiers have in BiGG, VMH, KEGG or MetaCyc, so a group may be only a fragment of its pathway.
The model names genes by KEGG entries, such as vbc:C5Q97_17700. These are probably homologs, not this organism's own genes.

1. Glycerophosphodiester phosphodiesterase (Glycerophosphoethanolamine), EC 3.1.4.2, 3.1.4.46
   Glycerophosphoethanolamine + H2O => Glycerol-3-phosphate + Aminoethanol + H+  (cytosol)
   Genes: vbc:C5Q97_17700 or chj:NCTC10426_02138

2. RXN-6841, EC 1.1.5.3, 1.1.99.5
   FAD + Glycerol-3-phosphate <=> FADH2 + Glycerone-phosphate  (cytosol)
   Genes: ffa:FFWV33_00735 or emg:BBD33_10480

3. CDPdiacylglycerol:sn-glycerol-3-phosphate 3-phosphatidyltransferase, EC 2.7.8.5
   Glycerol-3-phosphate + CDP-diacylglycerol <=> CMP + H+ + Phosphatidylglycerophosphate  (cytosol)
   Genes: chj:NCTC10426_01534

4. Phosphatidylglycerophosphate phosphohydrolase, EC 3.1.3.27
   Phosphatidylglycerophosphate + H2O <=> Phosphatidylglycerol + Phosphate  (cytosol)
   Genes: mboi:DQF64_03350

5. cardiolipin synthase, EC 2.7.8.-
   2 Phosphatidylglycerol <=> Cardiolipin + Glycerol  (cytosol)
   Genes: chj:NCTC10426_01739 or ecor:SAMEA4412678_0640

6. Sn-Glycero-3-Phosphocholine Glycerophosphohydrolase, EC 3.1.4.2, 3.1.4.46
   Glycerophosphocholine + H2O => Choline + H+ + Glycerol-3-phosphate  (cytosol)
   Genes: vbc:C5Q97_17700 or chj:NCTC10426_02138

7. CTP:phosphatidate cytidyltransferase, EC 2.7.7.41
   CTP + 1,2-diacyl-sn-glycerol 3-phosphate <=> CDP-diacylglycerol + PPi  (cytosol)
   Genes: chj:NCTC10426_02120

8. Phsophatidyl-L-serine carboxy-lyase, EC 4.1.1.65
   ps_BS + H+ <=> Phosphatidylethanolamine + CO2  (cytosol)
   Genes: chj:NCTC10426_02255 or lbi:LEPBI_I2554

Subsystem: Glycerophospholipid metabolism